ecMouseGEM (ecModels, model): Carnitine shuttle (peroxisomal)
Organism: an organism that the file does not name
22 reactions and 7 genes.

1. MA-R03027
   L-carnitine [cytosol] + malonyl-carnitin [peroxisome] -> L-carnitine [peroxisome] + malonyl-carnitin [cytosol]

2. (reversible)
   L-carnitine [peroxisome] + malonyl-carnitin [cytosol] -> L-carnitine [cytosol] + malonyl-carnitin [peroxisome]

3. MA-R03033
   L-carnitine [cytosol] + L-octanoylcarnitine [peroxisome] -> L-carnitine [peroxisome] + L-octanoylcarnitine [cytosol]
   Genes: Slc25a20 or Slc25a29

4. (reversible)
   L-carnitine [peroxisome] + L-octanoylcarnitine [cytosol] -> L-carnitine [cytosol] + L-octanoylcarnitine [peroxisome]
   Genes: Slc25a20 or Slc25a29

5. MA-R03035
   L-carnitine [cytosol] + O-propanoylcarnitine [peroxisome] -> L-carnitine [peroxisome] + O-propanoylcarnitine [cytosol]
   Genes: Slc25a20 or Slc25a29

6. (reversible)
   L-carnitine [peroxisome] + O-propanoylcarnitine [cytosol] -> L-carnitine [cytosol] + O-propanoylcarnitine [peroxisome]
   Genes: Slc25a20 or Slc25a29

7. (No1)
   L-carnitine [cytosol] + O-acetylcarnitine [peroxisome] + 2.8461e-06 prot_P47934 [cytosol] -> L-carnitine [peroxisome] + O-acetylcarnitine [cytosol]
   Genes: Crat

8. (reversible) (arm)
   L-carnitine + malonyl-CoA -> pmet_MA-R03028_REV  (peroxisome)
   Genes: Cpt1a or Cpt1b or Cpt1c

9. (reversible) (No1)
   0.00010288 prot_P97742 [cytosol] + pmet_MA-R03028_REV [peroxisome] -> CoA [peroxisome] + malonyl-carnitin [peroxisome]
   Genes: Cpt1a

10. (arm)
   CoA + malonyl-carnitin -> pmet_MA-R03028  (peroxisome)
   Genes: Cpt1a or Cpt1b or Cpt1c

11. (No1)
   2.8461e-06 prot_P97742 [cytosol] + pmet_MA-R03028 [peroxisome] -> L-carnitine [peroxisome] + malonyl-CoA [peroxisome]
   Genes: Cpt1a

12. (reversible) (No1)
   L-carnitine [peroxisome] + O-acetylcarnitine [cytosol] + 2.8461e-06 prot_P47934 [cytosol] -> L-carnitine [cytosol] + O-acetylcarnitine [peroxisome]
   Genes: Crat

13. (No1)
   CoA [peroxisome] + O-acetylcarnitine [peroxisome] + 2.8461e-06 prot_P47934 [cytosol] -> acetyl-CoA [peroxisome] + L-carnitine [peroxisome]
   Genes: Crat

14. (reversible) (No1)
   acetyl-CoA [peroxisome] + L-carnitine [peroxisome] + 2.8461e-06 prot_P47934 [cytosol] -> CoA [peroxisome] + O-acetylcarnitine [peroxisome]
   Genes: Crat

15. (reversible) (No1)
   L-carnitine [peroxisome] + octanoyl-CoA [peroxisome] + 0.00075689 prot_Q9DC50 [cytosol] -> CoA [peroxisome] + L-octanoylcarnitine [peroxisome]
   Genes: Crot

16. (No1)
   CoA [peroxisome] + L-octanoylcarnitine [peroxisome] + 0.00075689 prot_Q9DC50 [cytosol] -> L-carnitine [peroxisome] + octanoyl-CoA [peroxisome]
   Genes: Crot

17. (reversible) (No1)
   L-carnitine [peroxisome] + propanoyl-CoA [peroxisome] + 2.8461e-06 prot_P47934 [cytosol] -> CoA [peroxisome] + O-propanoylcarnitine [peroxisome]
   Genes: Crat

18. (No1)
   CoA [peroxisome] + O-propanoylcarnitine [peroxisome] + 2.8461e-06 prot_P47934 [cytosol] -> L-carnitine [peroxisome] + propanoyl-CoA [peroxisome]
   Genes: Crat

19. (No2)
   2.8461e-06 prot_Q924X2 [cytosol] + pmet_MA-R03028 [peroxisome] -> L-carnitine [peroxisome] + malonyl-CoA [peroxisome]
   Genes: Cpt1b

20. (No3)
   2.8461e-06 prot_Q8BGD5 [cytosol] + pmet_MA-R03028 [peroxisome] -> L-carnitine [peroxisome] + malonyl-CoA [peroxisome]
   Genes: Cpt1c

21. (reversible) (No2)
   0.00010288 prot_Q924X2 [cytosol] + pmet_MA-R03028_REV [peroxisome] -> CoA [peroxisome] + malonyl-carnitin [peroxisome]
   Genes: Cpt1b

22. (reversible) (No3)
   0.00010288 prot_Q8BGD5 [cytosol] + pmet_MA-R03028_REV [peroxisome] -> CoA [peroxisome] + malonyl-carnitin [peroxisome]
   Genes: Cpt1c